Lahtvee2016 - Automatically generated model for S. cerevisiae - etoh60_2 (BioModels MODEL1511100007): Histidine metabolism
Organism: Saccharomyces cerevisiae
9 reactions.

reaction | equation | compartment | EC | gene rule | PMID
ATP phosphoribosyltransferase | ATP + 5-phospho-alpha-D-ribose 1-diphosphate -> 1-(5-phospho-D-ribosyl)-ATP + diphosphate | cytosol | 2.4.2.17 | - | -
Phosphoribosyl-ATP pyrophosphohydrolase | 1-(5-phospho-D-ribosyl)-ATP + H2O -> phosphoribosyl-AMP + diphosphate | cytosol | 3.6.1.31 | - | -
Phosphoribosyl-AMP cyclohydrolase | phosphoribosyl-AMP + H2O -> 1-(5-phospho-D-ribosyl)-5-[(5-phospho-D-ribosylamino)methylideneamino]imidazole-4-carboxamide | cytosol | 3.5.4.19 | - | -
1-(5-phosphoribosyl)-5-[(5-phosphoribosylamino)methylideneamino] imidazole-4-carboxamide isomerase | 1-(5-phospho-D-ribosyl)-5-[(5-phospho-D-ribosylamino)methylideneamino]imidazole-4-carboxamide -> 5-[(5-phospho-1-deoxy-D-ribulos-1-ylamino)methylideneamino]-1-(5-phospho-D-ribosyl)imidazole-4-carboxamide | cytosol | 5.3.1.16 | - | -
Imidazole glycerol phosphate synthase hisHF | 5-[(5-phospho-1-deoxy-D-ribulos-1-ylamino)methylideneamino]-1-(5-phospho-D-ribosyl)imidazole-4-carboxamide + L-glutamine -> L-glutamate + D-erythro-1-(imidazol-4-yl)glycerol 3-phosphate + 5-amino-1-(5-phospho-D-ribosyl)imidazole-4-carboxamide | cytosol | 2.4.2.- | - | -
Imidazoleglycerol-phosphate dehydratase | D-erythro-1-(imidazol-4-yl)glycerol 3-phosphate -> 3-(imidazol-4-yl)-2-oxopropyl phosphate + H2O | cytosol | 4.2.1.19 | - | -
Histidinol-phosphate aminotransferase | L-glutamate + 3-(imidazol-4-yl)-2-oxopropyl phosphate -> 2-oxoglutarate + L-histidinol phosphate | cytosol | 2.6.1.9 | - | -
Histidinol-phosphatase | L-histidinol phosphate + H2O -> L-histidinol + phosphate | cytosol | 3.1.3.15 | - | -
Histidinol dehydrogenase | 2 NAD(+) + L-histidinol + H2O -> 2 NADH + L-histidine | cytosol | 1.1.1.23 | - | -